Primary bile acid biosynthesis in Nocardiopsis dassonvillei (strain ATCC 23218 / DSM 43111 / IMRU 509 / JCM 7437 / NCTC 10488)
Subsystem of Path2Models BMID000000141947, a genome-scale metabolic model of Nocardiopsis dassonvillei (strain ATCC 23218 / DSM 43111 / IMRU 509 / JCM 7437 / NCTC 10488). It holds 2 reactions and 1 gene.
The model assigns no subsystems; reactions are grouped by the KEGG pathway of their KEGG reaction, so a group may be only a fragment of its pathway. Arrows are two-way because the pipeline did not curate directions.

reaction | equation | compartment | EC | gene rule | PMID
MNXR18350_i: 3alpha,7alpha-dihydroxy-5beta-cholestanoyl-CoA 25-epimerase | (25R)-3alpha,7alpha-dihydroxy-5beta-cholestan-26-oyl-CoA(4-) <-> (25S)-3α,7α-dihydroxy-5β-cholestanoyl-CoA | intracellular | 5.1.99.4 | Ndas_5227 | -
MNXR60899_i: 3alpha,7alpha,12alpha-trihydroxy-5beta-cholestan-26-oyl-CoA 25-epimerase | (25R)-3alpha,7alpha,12alpha-trihydroxy-5beta-cholestan-26-oyl-CoA(4-) <-> (25S)-3α,7α,12α-trihydroxy-5β-cholestanoyl-CoA | intracellular | 5.1.99.4 | Ndas_5227 | -